AGORA2 Streptococcus mutans NN2025: Purine catabolism
Organism: Streptococcus mutans NN2025
15 reactions and 16 genes.

1. 5aizc decarboxylase (5AIZCDC), EC 4.1.1.21
   5-amino-1-(5-phospho-D-ribosyl)imidazole-4-carboxylate + proton => 5-amino-1-(5-phospho-D-ribosyl)imidazole + Carbon dioxide  (cytosol)
   Genes: (SMUNN2025_RS00310 and SMUNN2025_RS00315) or SMUNN2025_RS00315 or SMUNN2025_RS00310
   MetaNetX MNXR81638

2. 5-Hydroxyisourate amidohydrolase (5HISAH)
   5-Hydroxyisourate + Water <=> 5-Hydroxy-2-oxo-4-ureido-2,5-dihydro-1H-imidazole-5-carboxylate + proton  (cytosol)
   Genes: WP_002265059.1 or SMUNN2025_RS04360

3. Adenosine Deaminase (ADA), EC 3.5.4.4
   Adenosine + Water + proton => Inosine + Ammonium  (cytosol)
   Genes: SMUNN2025_RS03965 or WP_012997716.1
   Rhea 24411; KEGG R01560; MetaNetX MNXR95432

4. Purine-Nucleoside Phosphorylase (Inosine) (PUNP5), EC 2.4.2.1, 2.4.2.15
   Inosine + hydrogenphosphate <=> Hypoxanthine + alpha-D-Ribose 1-phosphate  (cytosol)
   Genes: (SMUNN2025_RS04290 or SMUNN2025_RS04280) or (WP_002264102.1 or WP_002265569.1)
   Rhea 27649; KEGG R01863; MetaNetX MNXR103347

5. Purine-Nucleoside Phosphorylase (Deoxyinosine) (PUNP6), EC 2.4.2.1, 2.4.2.4
   Deoxyinosine + hydrogenphosphate <=> 2-Deoxy-D-ribose 1-phosphate + Hypoxanthine  (cytosol)
   Genes: (SMUNN2025_RS04280 or SMUNN2025_RS04290) or (WP_002264102.1 or WP_002265569.1)
   Rhea 27753; KEGG R02748; MetaNetX MNXR103348

6. Purine-Nucleoside Phosphorylase (Deoxyadenosine) (PUNP2), EC 2.4.2.1
   2-deoxyadenosine + hydrogenphosphate <=> 2-Deoxy-D-ribose 1-phosphate + Adenine  (cytosol)
   Genes: (SMUNN2025_RS04280 or SMUNN2025_RS04290) or (WP_002265569.1 or WP_002264102.1)
   Rhea 27745; KEGG R02557; MetaNetX MNXR103344

7. Purine-Nucleoside Phosphorylase (Deoxyguanosine) (PUNP4), EC 2.4.2.1, 2.4.2.4
   Deoxyguanosine + hydrogenphosphate <=> 2-Deoxy-D-ribose 1-phosphate + Guanine  (cytosol)
   Genes: (SMUNN2025_RS04290 or SMUNN2025_RS04280) or (WP_002264102.1 or WP_002265569.1)
   Rhea 27741; KEGG R01969; MetaNetX MNXR103346

8. Guanine Deaminase (GUAD), EC 3.5.4.3
   Guanine + Water + proton => Ammonium + Xanthine  (cytosol)
   Genes: WP_012997716.1 or SMUNN2025_RS03965
   Rhea 14668; KEGG R01676; MetaNetX MNXR100464

9. Xanthine hydrolysis (XNTHNH)
   Water + Xanthine <=> 5-Ureido-4-imidazole carboxylate + proton  (cytosol)
   Genes: SMUNN2025_RS04340

10. Xanthine phosphoribosyltransferase, reversible (XPPTr), EC 2.4.2.22, 2.4.2.8
   Diphosphate + Xanthosine 5-phosphate <=> 5-Phospho-alpha-D-ribose 1-diphosphate + Xanthine  (cytosol)
   Genes: SMUNN2025_RS00060 or hpt
   MetaNetX MNXR70076

11. Purine-Nucleoside Phosphorylase (Guanosine) (PUNP3), EC 2.4.2.1, 2.4.2.15
   Guanosine + hydrogenphosphate <=> Guanine + alpha-D-Ribose 1-phosphate  (cytosol)
   Genes: (SMUNN2025_RS04290 or SMUNN2025_RS04280) or (WP_002264102.1 or WP_002265569.1)
   Rhea 13236; KEGG R02147; MetaNetX MNXR103345

12. Purine nucleoside:orthophosphate ribosyltransferase (PNSDOPRT)
   Nebularine + hydrogenphosphate <=> Purine + alpha-D-Ribose 1-phosphate  (cytosol)
   Genes: WP_002264102.1 or WP_002265569.1

13. Urate-3-ribonucleoside:orthophosphate D-ribosyltransferase (URNRT)
   hydrogenphosphate + Urate-3-ribonucleoside <=> alpha-D-Ribose 1-phosphate + Urate  (cytosol)
   Genes: WP_002277835.1 or SMUNN2025_RS04755

14. N-Formiminoglycine hydroxylase (FGLYH)
   N-Formimidoylglycine <=> 4-Imidazolone + Water + proton  (cytosol)
   Genes: SMUNN2025_RS04340

15. 5-Nucleotidase (IMP) (NTD11), EC 3.1.3.5, 3.1.3.99
   Water + IMP => Inosine + hydrogenphosphate  (cytosol)
   Genes: SMUNN2025_RS04365
   Rhea 27721; KEGG R01126; MetaNetX MNXR102030